A KEGG organism pathway
Organism: Nitrosococcus watsonii (Prokaryotes > Bacteria > other Gammaproteobacteria > Nitrosococcus) (part 4 of 6)
The steps and any description are KEGG's general ones. This genome's genes are matched to them by orthology.

Reaction sequence 56 (genes listed for only part of it):
(5) 2-Phospho-4-(cytidine 5'-diphospho)-2-C-methyl-D-erythritol <=> 2-C-Methyl-D-erythritol 2,4-cyclodiphosphate. 2-Phospho-4-(cytidine 5'-diphospho)-2-C-methyl-D-erythritol <=> 2-C-Methyl-D-erythritol 2,4-cyclodiphosphate + CMP (R05637, EC 4.6.1.12). Catalysed by 2-C-methyl-D-erythritol 2,4-cyclodiphosphate synthase: Nwat_2252.
(6) 2-C-Methyl-D-erythritol 2,4-cyclodiphosphate <=> 1-Hydroxy-2-methyl-2-butenyl 4-diphosphate. 2-C-Methyl-D-erythritol 2,4-cyclodiphosphate + 2 Reduced ferredoxin <=> 1-Hydroxy-2-methyl-2-butenyl 4-diphosphate + H2O + 2 Oxidized ferredoxin (R08689, EC 1.17.7.1). Catalysed by (E)-4-hydroxy-3-methylbut-2-enyl-diphosphate synthase: Nwat_1367. Alternatively: 1-Hydroxy-2-methyl-2-butenyl 4-diphosphate + H2O + Oxidized flavodoxin <=> 2-C-Methyl-D-erythritol 2,4-cyclodiphosphate + Reduced flavodoxin (R10859, EC 1.17.7.3). Catalysed by (E)-4-hydroxy-3-methylbut-2-enyl-diphosphate synthase: Nwat_1367.
(7) 1-Hydroxy-2-methyl-2-butenyl 4-diphosphate <=> Isopentenyl diphosphate. 1-Hydroxy-2-methyl-2-butenyl 4-diphosphate + 2 Reduced ferredoxin + 2 H+ <=> Isopentenyl diphosphate + 2 Oxidized ferredoxin + H2O (R05884, EC 1.17.7.4). Catalysed by 4-hydroxy-3-methylbut-2-en-1-yl diphosphate reductase: Nwat_1372.
(8) Isopentenyl diphosphate <=> Dimethylallyl diphosphate. Reaction R01123. No gene is listed for this step.

Reaction sequence 57 (genes listed for only part of it):
(1) L-Aspartate <=> 4-Phospho-L-aspartate. Reaction R00480 (Nwat_0795, Nwat_2002), as in step 1 of reaction sequence 9.
(2) 4-Phospho-L-aspartate <=> L-Aspartate 4-semialdehyde. Reaction R02291 (Nwat_2017), as in step 2 of reaction sequence 9.
(3) L-Aspartate 4-semialdehyde <=> L-Homoserine. L-Homoserine + NAD+ <=> L-Aspartate 4-semialdehyde + NADH + H+ (R01773, EC 1.1.1.3). Catalysed by homoserine dehydrogenase: Nwat_0680. Alternatively: L-Homoserine + NADP+ <=> L-Aspartate 4-semialdehyde + NADPH + H+ (R01775, EC 1.1.1.3). Catalysed by homoserine dehydrogenase: Nwat_0680.
(4) L-Homoserine <=> O-Succinyl-L-homoserine. Succinyl-CoA + L-Homoserine <=> CoA + O-Succinyl-L-homoserine (R01777, EC 2.3.1.46). Catalysed by homoserine O-succinyltransferase/O-acetyltransferase: Nwat_2790.
(5) O-Succinyl-L-homoserine <=> L-Cystathionine. Reaction R03260. No gene is listed for this step.
(6) From the product of step 3: L-Homoserine <=> O-Phospho-L-homoserine. Reaction R01771. No gene is listed for this step.
(7) O-Phospho-L-homoserine <=> L-Cystathionine. Reaction R13363. No gene is listed for this step.
(8) L-Cystathionine <=> L-Homocysteine. Reaction R01286. No gene is listed for this step.
(9) L-Homocysteine <=> L-Methionine. 5-Methyltetrahydrofolate + L-Homocysteine <=> Tetrahydrofolate + L-Methionine (R00946, EC 2.1.1.13). Catalysed by 5-methyltetrahydrofolate--homocysteine methyltransferase: Nwat_1090. Alternatively: 5-Methyltetrahydropteroyltri-L-glutamate + L-Homocysteine <=> Tetrahydropteroyltri-L-glutamate + L-Methionine (R04405, EC 2.1.1.14). Catalysed by 5-methyltetrahydropteroyltriglutamate--homocysteine methyltransferase: Nwat_1377.

Reaction sequence 58:
(1) L-Glutamine <=> Carbamoyl phosphate. 2 ATP + L-Glutamine + HCO3- + H2O <=> 2 ADP + Orthophosphate + L-Glutamate + Carbamoyl phosphate (R00575, EC 6.3.5.5). Catalysed by carbamoyl-phosphate synthase large subunit: Nwat_0547; carbamoyl-phosphate synthase small subunit: Nwat_0546.
(2) Carbamoyl phosphate <=> N-Carbamoyl-L-aspartate. Carbamoyl phosphate + L-Aspartate <=> Orthophosphate + N-Carbamoyl-L-aspartate (R01397, EC 2.1.3.2). Catalysed by aspartate carbamoyltransferase catalytic subunit: Nwat_2331, Nwat_2738.
(3) N-Carbamoyl-L-aspartate <=> (S)-Dihydroorotate. (S)-Dihydroorotate + H2O <=> N-Carbamoyl-L-aspartate (R01993, EC 3.5.2.3). Catalysed by dihydroorotase: Nwat_0613, Nwat_2739.
(4) (S)-Dihydroorotate <=> Orotate. (S)-Dihydroorotate + NAD+ <=> Orotate + H+ + NADH (R01869, EC 1.3.1.14). Catalysed by dihydroorotate dehydrogenase electron transfer subunit: Nwat_2740; dihydroorotate dehydrogenase (NAD+) catalytic subunit: Nwat_0266.
(5) Orotate + 5-Phospho-alpha-D-ribose 1-diphosphate <=> Orotidine 5'-phosphate. Orotidine 5'-phosphate + Diphosphate <=> Orotate + 5-Phospho-alpha-D-ribose 1-diphosphate (R01870, EC 2.4.2.10). Catalysed by orotate phosphoribosyltransferase: Nwat_3054.
(6) Orotidine 5'-phosphate <=> UMP. Orotidine 5'-phosphate <=> UMP + CO2 (R00965, EC 4.1.1.23). Catalysed by orotidine-5'-phosphate decarboxylase: Nwat_2199.

Reaction sequence 59 (genes listed for only part of it):
(1) Sulfur-carrier protein <=> Adenylyl-[sulfur-carrier protein]. Reaction R07459. No gene is listed for this step.
(2) Adenylyl-[sulfur-carrier protein] <=> Thiocarboxy-[sulfur-carrier protein]. Reaction R07461. No gene is listed for this step.
(3) New starting compound: Glycine <=> Iminoglycine. Glycine + Oxygen <=> Iminoglycine + Hydrogen peroxide (R07463, EC 1.4.3.19). Catalysed by glycine oxidase: Nwat_2101.
(4) 1-Deoxy-D-xylulose 5-phosphate + Iminoglycine + Thiocarboxy-[sulfur-carrier protein] <=> 2-[(2R,5Z)-2-Carboxy-4-methylthiazol-5(2H)-ylidene]ethyl phosphate. 1-Deoxy-D-xylulose 5-phosphate + Iminoglycine + Thiocarboxy-[sulfur-carrier protein] <=> 2-[(2R,5Z)-2-Carboxy-4-methylthiazol-5(2H)-ylidene]ethyl phosphate + Sulfur-carrier protein + 2 H2O (R10247, EC 2.8.1.10). Catalysed by thiazole synthase: Nwat_1496.
(5) 2-[(2R,5Z)-2-Carboxy-4-methylthiazol-5(2H)-ylidene]ethyl phosphate <=> 2-(2-Carboxy-4-methylthiazol-5-yl)ethyl phosphate. Reaction R09977. No gene is listed for this step.
(6) New starting compound: Aminoimidazole ribotide <=> 4-Amino-2-methyl-5-(phosphooxymethyl)pyrimidine. Aminoimidazole ribotide + S-Adenosyl-L-methionine <=> 4-Amino-2-methyl-5-(phosphooxymethyl)pyrimidine + 5'-Deoxyadenosine + L-Methionine + Formate + CO (R03472, EC 4.1.99.17). Catalysed by phosphomethylpyrimidine synthase: Nwat_0260.
(7) 4-Amino-2-methyl-5-(phosphooxymethyl)pyrimidine <=> 4-Amino-5-hydroxymethyl-2-methylpyrimidine diphosphate. ATP + 4-Amino-2-methyl-5-(phosphooxymethyl)pyrimidine <=> ADP + 4-Amino-5-hydroxymethyl-2-methylpyrimidine diphosphate (R04509, EC 2.7.4.7). Catalysed by hydroxymethylpyrimidine/phosphomethylpyrimidine kinase: Nwat_1154.
(8) 4-Amino-5-hydroxymethyl-2-methylpyrimidine diphosphate + 2-(2-Carboxy-4-methylthiazol-5-yl)ethyl phosphate <=> Thiamin monophosphate. 4-Amino-5-hydroxymethyl-2-methylpyrimidine diphosphate + 2-(2-Carboxy-4-methylthiazol-5-yl)ethyl phosphate <=> Thiamin monophosphate + Diphosphate + CO2 (R10712, EC 2.5.1.3). Catalysed by thiamine-phosphate pyrophosphorylase: Nwat_2491.
(9) Thiamin monophosphate <=> Thiamin diphosphate. ATP + Thiamin monophosphate <=> ADP + Thiamin diphosphate (R00617, EC 2.7.4.16). Catalysed by thiamine-monophosphate kinase: Nwat_2306.

Reaction sequence 60 (genes listed for only part of it):
(1) D-Glyceraldehyde 3-phosphate <=> (5-Formylfuran-3-yl)methyl phosphate. (5-Formylfuran-3-yl)methyl phosphate + Orthophosphate + 2 H2O <=> 2 D-Glyceraldehyde 3-phosphate (R10935, EC 4.2.3.153). Catalysed by (5-formylfuran-3-yl)methyl phosphate synthase: Nwat_0015.
(2) (5-Formylfuran-3-yl)methyl phosphate <=> [5-(Aminomethyl)furan-3-yl]methyl phosphate. Reaction R11038. No gene is listed for this step.
(3) [5-(Aminomethyl)furan-3-yl]methyl phosphate <=> [5-(Aminomethyl)furan-3-yl]methyl diphosphate. [5-(Aminomethyl)furan-3-yl]methyl phosphate + ATP <=> [5-(Aminomethyl)furan-3-yl]methyl diphosphate + ADP (R11039, EC 2.7.4.31). Catalysed by 5-(aminomethyl)-3-furanmethanol phosphate kinase: Nwat_0352.
(4) New starting compound: L-Tyrosine <=> Tyramine. L-Tyrosine <=> Tyramine + CO2 (R00736, EC 4.1.1.28). Catalysed by aromatic-L-amino-acid/L-tryptophan decarboxylase: Nwat_3038.
(5) Tyramine <=> gamma-Glutamyltyramine. ATP + Tyramine + L-Glutamate <=> ADP + Orthophosphate + gamma-Glutamyltyramine (R10902, EC 6.3.4.24). Catalysed by tyramine---L-glutamate ligase: Nwat_0355.
(6) [5-(Aminomethyl)furan-3-yl]methyl diphosphate + gamma-Glutamyltyramine <=> (4-{4-[2-(gamma-L-Glutamylamino)ethyl]phenoxymethyl}furan-2-yl)methanamine. [5-(Aminomethyl)furan-3-yl]methyl diphosphate + gamma-Glutamyltyramine <=> (4-{4-[2-(gamma-L-Glutamylamino)ethyl]phenoxymethyl}furan-2-yl)methanamine + Diphosphate (R11040, EC 2.5.1.131). Catalysed by (4-(4-[2-(gamma-L-glutamylamino)ethyl]phenoxymethyl)furan-2-yl)methanamine synthase: Nwat_0354.

Reaction sequence 61 (genes listed for only part of it):
(1) D-Erythrose 4-phosphate <=> 4-Phospho-D-erythronate. Reaction R01825. No gene is listed for this step.
(2) 4-Phospho-D-erythronate <=> 2-Oxo-3-hydroxy-4-phosphobutanoate. Reaction R04210. No gene is listed for this step.
(3) 2-Oxo-3-hydroxy-4-phosphobutanoate <=> O-Phospho-4-hydroxy-L-threonine. O-Phospho-4-hydroxy-L-threonine + 2-Oxoglutarate <=> 2-Oxo-3-hydroxy-4-phosphobutanoate + L-Glutamate (R05085, EC 2.6.1.52). Catalysed by phosphoserine aminotransferase: Nwat_0172.
(4) O-Phospho-4-hydroxy-L-threonine <=> 2-Amino-3-oxo-4-phosphonooxybutyrate. O-Phospho-4-hydroxy-L-threonine + NAD+ <=> 2-Amino-3-oxo-4-phosphonooxybutyrate + NADH + H+ (R05681, EC 1.1.1.262). Catalysed by 4-hydroxythreonine-4-phosphate dehydrogenase: Nwat_1392.
(5) 2-Amino-3-oxo-4-phosphonooxybutyrate <=> 3-Amino-2-oxopropyl phosphate. 2-Amino-3-oxo-4-phosphonooxybutyrate <=> 3-Amino-2-oxopropyl phosphate + CO2 (R07406, EC 1.1.1.262). Catalysed by 4-hydroxythreonine-4-phosphate dehydrogenase: Nwat_1392.
(6) 3-Amino-2-oxopropyl phosphate <=> Pyridoxine phosphate. 3-Amino-2-oxopropyl phosphate + 1-Deoxy-D-xylulose 5-phosphate <=> Pyridoxine phosphate + Orthophosphate + 2 H2O (R05838, EC 2.6.99.2). Catalysed by pyridoxine 5-phosphate synthase: Nwat_2315.
(7) Pyridoxine phosphate <=> Pyridoxal phosphate. Reaction R00278. No gene is listed for this step.

Reaction sequence 62:
(1) L-Ornithine <=> L-Glutamate 5-semialdehyde. L-Ornithine + 2-Oxoglutarate <=> L-Glutamate 5-semialdehyde + L-Glutamate (R00667, EC 2.6.1.13). Catalysed by ornithine--oxo-acid transaminase: Nwat_1417.
(2) L-Glutamate 5-semialdehyde <=> (S)-1-Pyrroline-5-carboxylate. L-Glutamate 5-semialdehyde <=> (S)-1-Pyrroline-5-carboxylate + H2O (R03314). Non-enzymatic.
(3) (S)-1-Pyrroline-5-carboxylate <=> L-Proline. L-Proline + NAD+ <=> (S)-1-Pyrroline-5-carboxylate + NADH + H+ (R01248, EC 1.5.1.2). Catalysed by pyrroline-5-carboxylate reductase: Nwat_3058. Alternatively: Reaction R01251 (Nwat_3058), as in step 4 of reaction sequence 40.
(4) L-Proline <=> (S)-1-Pyrroline-5-carboxylate. Reaction R01253 (Nwat_1421), as in step 1 of reaction sequence 47.

Reaction sequence 63 (genes listed for only part of it):
(1) AMP <=> IMP. Reaction R00181. No gene is listed for this step.
(2) IMP <=> Inosine. IMP + H2O <=> Inosine + Orthophosphate (R01126, EC 3.1.3.5). Catalysed by 5'-nucleotidase: Nwat_1302; 5'/3'-nucleotidase: Nwat_2322.
(3) From the substrate of step 1: AMP <=> Adenosine. AMP + H2O <=> Adenosine + Orthophosphate (R00183, EC 3.1.3.5). Catalysed by 5'-nucleotidase: Nwat_1302; 5'/3'-nucleotidase: Nwat_2322.
(4) Adenosine <=> Inosine. Adenosine + H2O <=> Inosine + Ammonia (R01560, EC 3.5.4.4). Catalysed by purine-nucleoside/S-methyl-5'-thioadenosine phosphorylase / adenosine deaminase: Nwat_2504.
(5) Inosine <=> Hypoxanthine. Inosine + Orthophosphate <=> Hypoxanthine + alpha-D-Ribose 1-phosphate (R01863, EC 2.4.2.1). Catalysed by purine-nucleoside/S-methyl-5'-thioadenosine phosphorylase / adenosine deaminase: Nwat_2504.
(6) Hypoxanthine <=> Xanthine. Reaction R01768 or R01769. No gene is listed for this step.
(7) Xanthine <=> Urate. Reaction R02103 or R02107. No gene is listed for this step.

Reaction sequence 64:
(1) Chorismate <=> Prephenate (R01715, EC 5.4.99.5). Catalysed by chorismate mutase / prephenate dehydratase: Nwat_0174.
(2) Prephenate <=> 3-(4-Hydroxyphenyl)pyruvate. Prephenate + NAD+ <=> 3-(4-Hydroxyphenyl)pyruvate + CO2 + NADH + H+ (R01728, EC 1.3.1.12). Catalysed by prephenate dehydrogenase: Nwat_0176.
(3) 3-(4-Hydroxyphenyl)pyruvate <=> L-Tyrosine. L-Tyrosine + 2-Oxoglutarate <=> 3-(4-Hydroxyphenyl)pyruvate + L-Glutamate (R00734, EC 2.6.1.1, 2.6.1.9). Catalysed by aspartate aminotransferase: Nwat_1881; histidinol-phosphate aminotransferase: Nwat_0175, Nwat_0311.

Reaction sequence 65 (genes listed for only part of it):
(1) Tetrahydrofolate <=> 5,10-Methylenetetrahydrofolate. Reaction R00945 (Nwat_1071), as in step 6 of reaction sequence 52.
(2) 5,10-Methylenetetrahydrofolate <=> 5,10-Methenyltetrahydrofolate. 5,10-Methylenetetrahydrofolate + NADP+ <=> 5,10-Methenyltetrahydrofolate + NADPH (R01220, EC 1.5.1.5). Catalysed by methylenetetrahydrofolate dehydrogenase (NADP+) / methenyltetrahydrofolate cyclohydrolase: Nwat_2080.
(3) 5,10-Methenyltetrahydrofolate <=> 10-Formyltetrahydrofolate. 5,10-Methenyltetrahydrofolate + H2O <=> 10-Formyltetrahydrofolate + H+ (R01655, EC 3.5.4.9). Catalysed by methylenetetrahydrofolate dehydrogenase (NADP+) / methenyltetrahydrofolate cyclohydrolase: Nwat_2080.
(4) 10-Formyltetrahydrofolate <=> Tetrahydrofolate. Reaction R00943. No gene is listed for this step.

Reaction sequence 66 (genes listed for only part of it):
(1) L-Valine <=> 3-Methyl-2-oxobutanoic acid. Reaction R01214 (Nwat_0125), as in step 5 of reaction sequence 6.
(2) 3-Methyl-2-oxobutanoic acid <=> 2-Dehydropantoate. 5,10-Methylenetetrahydrofolate + 3-Methyl-2-oxobutanoic acid + H2O <=> Tetrahydrofolate + 2-Dehydropantoate (R01226, EC 2.1.2.11). Catalysed by 3-methyl-2-oxobutanoate hydroxymethyltransferase: Nwat_0752.
(3) 2-Dehydropantoate <=> (R)-Pantoate. Reaction R02472. No gene is listed for this step.
(4) New starting compound: L-Aspartate <=> beta-Alanine. Reaction R00489. No gene is listed for this step.
(5) (R)-Pantoate + beta-Alanine <=> Pantothenate. ATP + (R)-Pantoate + beta-Alanine <=> AMP + Diphosphate + Pantothenate (R02473, EC 6.3.2.1). Catalysed by pantoate--beta-alanine ligase: Nwat_0753.

Reaction sequence 67 (genes listed for only part of it):
(1) Pyruvate <=> (R)-2-Methylmalate. Reaction R07399. No gene is listed for this step.
(2) (R)-2-Methylmalate <=> 2-Methylmaleate. (R)-2-Methylmalate <=> 2-Methylmaleate + H2O (R03896, EC 4.2.1.35). Catalysed by 3-isopropylmalate/(R)-2-methylmalate dehydratase large subunit: Nwat_2935; 3-isopropylmalate/(R)-2-methylmalate dehydratase small subunit: Nwat_2020.
(3) 2-Methylmaleate <=> D-erythro-3-Methylmalate. 2-Methylmaleate + H2O <=> D-erythro-3-Methylmalate (R03898, EC 4.2.1.35). Catalysed by 3-isopropylmalate/(R)-2-methylmalate dehydratase large subunit: Nwat_2935; 3-isopropylmalate/(R)-2-methylmalate dehydratase small subunit: Nwat_2020.
(4) D-erythro-3-Methylmalate <=> 2-Oxobutanoate. 2-Oxobutanoate + CO2 + NADH + H+ <=> D-erythro-3-Methylmalate + NAD+ (R00994, EC 1.1.1.85). Catalysed by 3-isopropylmalate dehydrogenase: Nwat_2019.

Reaction sequence 68 (genes listed for only part of it):
(1) GMP <=> Guanosine. GMP + H2O <=> Guanosine + Orthophosphate (R01227, EC 3.1.3.5). Catalysed by 5'-nucleotidase: Nwat_1302; 5'/3'-nucleotidase: Nwat_2322.
(2) Guanosine <=> Guanine. Guanosine + Orthophosphate <=> Guanine + alpha-D-Ribose 1-phosphate (R02147, EC 2.4.2.1). Catalysed by purine-nucleoside/S-methyl-5'-thioadenosine phosphorylase / adenosine deaminase: Nwat_2504.
(3) Guanine <=> Xanthine. Guanine + H2O <=> Xanthine + Ammonia (R01676, EC 3.5.4.3). Catalysed by guanine deaminase: Nwat_1163, Nwat_1859.
(4) Xanthine <=> Urate. Reaction R02103 or R02107. No gene is listed for this step.

Reaction sequence 69 (genes listed for only part of it):
(1) 5-(2-Hydroxyethyl)-4-methylthiazole <=> 4-Methyl-5-(2-phosphooxyethyl)thiazole. Reaction R04448. No gene is listed for this step.
(2) New starting compound: 4-Amino-5-hydroxymethyl-2-methylpyrimidine <=> 4-Amino-2-methyl-5-(phosphooxymethyl)pyrimidine. ATP + 4-Amino-5-hydroxymethyl-2-methylpyrimidine <=> ADP + 4-Amino-2-methyl-5-(phosphooxymethyl)pyrimidine (R03471, EC 2.7.1.49). Catalysed by hydroxymethylpyrimidine/phosphomethylpyrimidine kinase: Nwat_1154.
(3) 4-Amino-2-methyl-5-(phosphooxymethyl)pyrimidine <=> 4-Amino-5-hydroxymethyl-2-methylpyrimidine diphosphate. Reaction R04509 (Nwat_1154), as in step 7 of reaction sequence 59.
(4) 4-Amino-5-hydroxymethyl-2-methylpyrimidine diphosphate + 4-Methyl-5-(2-phosphooxyethyl)thiazole <=> Thiamin monophosphate. 4-Amino-5-hydroxymethyl-2-methylpyrimidine diphosphate + 4-Methyl-5-(2-phosphooxyethyl)thiazole <=> Diphosphate + Thiamin monophosphate (R03223, EC 2.5.1.3). Catalysed by thiamine-phosphate pyrophosphorylase: Nwat_2491.

Reaction sequence 70 (genes listed for only part of it):
(1) 1,6-Anhydro-N-acetyl-beta-muramate <=> N-Acetylmuramic acid 6-phosphate. ATP + 1,6-Anhydro-N-acetyl-beta-muramate + H2O <=> ADP + N-Acetylmuramic acid 6-phosphate (R12755, EC 2.7.1.170). Catalysed by anhydro-N-acetylmuramic acid kinase: Nwat_0776.
(2) N-Acetylmuramic acid 6-phosphate <=> N-Acetylmuramate. Reaction R11785. No gene is listed for this step.
(3) N-Acetylmuramate <=> N-Acetylmuramic acid alpha-1-phosphate. N-Acetylmuramate + ATP <=> N-Acetylmuramic acid alpha-1-phosphate + ADP (R11024, EC 2.7.1.221). Catalysed by N-acetylmuramate 1-kinase: Nwat_0705.
(4) N-Acetylmuramic acid alpha-1-phosphate <=> UDP-N-acetylmuramate. N-Acetylmuramic acid alpha-1-phosphate + UTP <=> UDP-N-acetylmuramate + Diphosphate (R11025, EC 2.7.7.99). Catalysed by N-acetyl-alpha-D-muramate 1-phosphate uridylyltransferase: Nwat_0706.

Reaction sequence 71 (genes listed for only part of it):
(1) Dimethylallyl diphosphate + Isopentenyl diphosphate <=> Geranyl diphosphate. Dimethylallyl diphosphate + Isopentenyl diphosphate <=> Diphosphate + Geranyl diphosphate (R01658, EC 2.5.1.1). Catalysed by farnesyl diphosphate synthase: Nwat_1062.
(2) Geranyl diphosphate + Isopentenyl diphosphate <=> trans,trans-Farnesyl diphosphate. Geranyl diphosphate + Isopentenyl diphosphate <=> Diphosphate + trans,trans-Farnesyl diphosphate (R02003, EC 2.5.1.10). Catalysed by farnesyl diphosphate synthase: Nwat_1062.
(3) trans,trans-Farnesyl diphosphate + Isopentenyl diphosphate <=> Geranylgeranyl diphosphate. Reaction R02061. No gene is listed for this step.

Reaction sequence 72:
(1) Ammonia <=> Hydroxylamine. Ammonia + Oxygen + Ubiquinol <=> Hydroxylamine + H2O + Ubiquinone (R00148, EC 1.14.99.39). Catalysed by methane/ammonia monooxygenase subunit B: Nwat_0633; methane/ammonia monooxygenase subunit C: Nwat_0631.
(2) Hydroxylamine <=> Nitrite. Hydroxylamine + H2O + 4 Ferricytochrome c <=> Nitrite + 4 Ferrocytochrome c + 5 H+ (R10164, EC 1.7.2.6). Catalysed by hydroxylamine dehydrogenase: Nwat_0758.

Reaction sequence 73:
(1) Starch <=> D-Glucose 1-phosphate. Starch + Orthophosphate <=> Amylose + D-Glucose 1-phosphate (R02111, EC 2.4.1.1). Catalysed by glycogen phosphorylase: Nwat_0973; 4-alpha-glucanotransferase: Nwat_0773; 4-alpha-glucanotransferase: Nwat_2858.
(2) D-Glucose 1-phosphate <=> D-Glucose 6-phosphate (R08639, EC 5.4.2.2). Catalysed by phosphoglucomutase: Nwat_1388; phosphomannomutase / phosphoglucomutase: Nwat_3050.

Reaction sequence 74 (genes listed for only part of it):
(1) L-Lysine <=> N6-Hydroxy-L-lysine. L-Lysine + Oxygen + NADPH + H+ <=> N6-Hydroxy-L-lysine + NADP+ + H2O (R00448, EC 1.14.13.59). Catalysed by lysine N6-hydroxylase: Nwat_1301.
(2) N6-Hydroxy-L-lysine <=> N6-Acetyl-N6-hydroxy-L-lysine. Reaction R03168. No gene is listed for this step.
(3) N6-Acetyl-N6-hydroxy-L-lysine + Citrate <=> N2-Citryl-N6-acetyl-N6-hydroxy-L-lysine. Reaction R10090. No gene is listed for this step.
(4) N2-Citryl-N6-acetyl-N6-hydroxy-L-lysine <=> Aerobactin. N2-Citryl-N6-acetyl-N6-hydroxy-L-lysine + N6-Acetyl-N6-hydroxy-L-lysine + ATP <=> Aerobactin + AMP + Diphosphate (R10091, EC 6.3.2.39). Catalysed by aerobactin synthase: Nwat_1300.

Reaction sequence 75 (genes listed for only part of it):
(1) Sedoheptulose 7-phosphate <=> D-glycero-alpha-D-manno-Heptose 7-phosphate (R09769, EC 5.3.1.28). Catalysed by D-sedoheptulose 7-phosphate isomerase: Nwat_2749.
(2) D-glycero-alpha-D-manno-Heptose 7-phosphate <=> D-glycero-alpha-D-manno-Heptose 1,7-bisphosphate. Reaction R09770. No gene is listed for this step.
(3) D-glycero-alpha-D-manno-Heptose 1,7-bisphosphate <=> D-glycero-alpha-D-manno-Heptose 1-phosphate. D-glycero-alpha-D-manno-Heptose 1,7-bisphosphate + H2O <=> D-glycero-alpha-D-manno-Heptose 1-phosphate + Orthophosphate (R09771, EC 3.1.3.83). Catalysed by D-glycero-D-manno-heptose 1,7-bisphosphate phosphatase: Nwat_2729.
(4) D-glycero-alpha-D-manno-Heptose 1-phosphate <=> GDP-D-glycero-alpha-D-manno-heptose. Reaction R09772. No gene is listed for this step.

Reaction sequence 76 (genes listed for only part of it):
(1) UDP-N-acetyl-alpha-D-glucosamine <=> UDP-N-acetyl-2-amino-2-deoxy-D-glucuronate. UDP-N-acetyl-alpha-D-glucosamine + 2 NAD+ + H2O <=> UDP-N-acetyl-2-amino-2-deoxy-D-glucuronate + 2 NADH + 2 H+ (R00421, EC 1.1.1.136). Catalysed by UDP-N-acetyl-D-glucosamine/UDP-N-acetyl-D-galactosamine dehydrogenase: Nwat_0480.
(2) UDP-N-acetyl-2-amino-2-deoxy-D-glucuronate <=> UDP-N-acetyl-D-galactosaminuronic acid. Reaction R08706. No gene is listed for this step.
(3) From the substrate of step 1: UDP-N-acetyl-alpha-D-glucosamine <=> UDP-N-acetyl-D-galactosamine. Reaction R00418. No gene is listed for this step.
(4) UDP-N-acetyl-D-galactosamine <=> UDP-N-acetyl-D-galactosaminuronic acid. UDP-N-acetyl-D-galactosamine + 2 NAD+ + H2O <=> UDP-N-acetyl-D-galactosaminuronic acid + 2 NADH + 2 H+ (R06894, EC 1.1.1.-). Catalysed by UDP-N-acetyl-D-glucosamine/UDP-N-acetyl-D-galactosamine dehydrogenase: Nwat_0480.

Further reactions:
* 3-Hydroxypropionyl-CoA <=> Propenoyl-CoA. 3-Hydroxypropionyl-CoA <=> Propenoyl-CoA + H2O (R03045, EC 4.2.1.17). Catalysed by 3-hydroxyacyl-CoA dehydrogenase / enoyl-CoA hydratase / 3-hydroxybutyryl-CoA epimerase: Nwat_1383, Nwat_2284.
* trans,trans-Farnesyl diphosphate <=> Presqualene diphosphate. 2 trans,trans-Farnesyl diphosphate <=> Diphosphate + Presqualene diphosphate (R00702, EC 2.5.1.96). Catalysed by 4,4'-diapophytoene synthase: Nwat_1203.
* 3-Oxo-OPC8-CoA <=> OPC6-CoA. OPC6-CoA + Acetyl-CoA <=> CoA + 3-Oxo-OPC8-CoA (R07891, EC 2.3.1.16). Catalysed by acetyl-CoA acyltransferase: Nwat_1382.
* 3-Oxo-OPC6-CoA <=> OPC4-CoA. OPC4-CoA + Acetyl-CoA <=> CoA + 3-Oxo-OPC6-CoA (R07895, EC 2.3.1.16). Catalysed by acetyl-CoA acyltransferase: Nwat_1382.
* 3-Oxo-OPC4-CoA <=> (+)-7-Isojasmonic acid CoA. (+)-7-Isojasmonic acid CoA + Acetyl-CoA <=> CoA + 3-Oxo-OPC4-CoA (R07899, EC 2.3.1.16). Catalysed by acetyl-CoA acyltransferase: Nwat_1382.
* 2-Oxoglutarate <=> L-Glutamate. L-Glutamate + NADP+ + H2O <=> 2-Oxoglutarate + Ammonia + NADPH + H+ (R00248, EC 1.4.1.13, 1.4.1.3, 1.4.1.4). Catalysed by glutamate dehydrogenase (NAD(P)+): Nwat_1051; glutamate dehydrogenase (NADP+): Nwat_2244; glutamate synthase (NADPH) small chain: Nwat_1524.
* Geranylgeranyl diphosphate <=> Prephytoene diphosphate. 2 Geranylgeranyl diphosphate <=> Diphosphate + Prephytoene diphosphate (R02065, EC 2.5.1.32). Catalysed by 15-cis-phytoene synthase: Nwat_1990.
* Prephytoene diphosphate <=> 15-cis-Phytoene. Prephytoene diphosphate <=> Diphosphate + 15-cis-Phytoene (R04218, EC 2.5.1.32). Catalysed by 15-cis-phytoene synthase: Nwat_1990.
* trans-Anhydromevalonate 5-phosphate <=> Isopentenyl phosphate. trans-Anhydromevalonate 5-phosphate <=> Isopentenyl phosphate + CO2 (R12895, EC 4.1.1.126). Catalysed by flavin prenyltransferase: Nwat_2192.
* 5-Oxopentanoate <=> Glutarate. 5-Oxopentanoate + NAD+ + H2O <=> Glutarate + NADH + H+ (R02401, EC 1.2.1.20). Catalysed by succinate-semialdehyde dehydrogenase / glutarate-semialdehyde dehydrogenase: Nwat_2721.
* Demethylmenaquinol <=> Menaquinol. Demethylmenaquinol + S-Adenosyl-L-methionine <=> Menaquinol + S-Adenosyl-L-homocysteine (R09736, EC 2.1.1.163). Catalysed by demethylmenaquinone methyltransferase / 2-methoxy-6-polyprenyl-1,4-benzoquinol methylase: Nwat_0856, Nwat_2189.
* Cob(II)yrinate a,c diamide <=> Adenosyl cobyrinate a,c diamide. 2 ATP + 2 Cob(II)yrinate a,c diamide + [Reduced NADPH---hemoprotein reductase] <=> 2 Triphosphate + 2 Adenosyl cobyrinate a,c diamide + [Oxidized NADPH---hemoprotein reductase] (R12184, EC 2.5.1.17). Catalysed by cob(I)alamin adenosyltransferase: Nwat_2241.
* N1-(5-Phospho-alpha-D-ribosyl)-5,6-dimethylbenzimidazole <=> alpha-Ribazole. N1-(5-Phospho-alpha-D-ribosyl)-5,6-dimethylbenzimidazole + H2O <=> alpha-Ribazole + Orthophosphate (R04594, EC 3.1.3.73). Catalysed by alpha-ribazole phosphatase: Nwat_1727.
* 5-Carboxy-2-pentenoyl-CoA <=> (3S)-3-Hydroxyadipyl-CoA. 5-Carboxy-2-pentenoyl-CoA + H2O <=> (3S)-3-Hydroxyadipyl-CoA (R06942, EC 4.2.1.17). Catalysed by 3-hydroxyacyl-CoA dehydrogenase / enoyl-CoA hydratase / 3-hydroxybutyryl-CoA epimerase: Nwat_1383, Nwat_2284.
* (3S)-3-Hydroxyadipyl-CoA <=> 3-Oxoadipyl-CoA. (3S)-3-Hydroxyadipyl-CoA + NAD+ <=> 3-Oxoadipyl-CoA + NADH + H+ (R06941, EC 1.1.1.35). Catalysed by 3-hydroxyacyl-CoA dehydrogenase / enoyl-CoA hydratase / 3-hydroxybutyryl-CoA epimerase: Nwat_1383, Nwat_2284.
* 3-Oxoadipyl-CoA <=> Succinyl-CoA. Succinyl-CoA + Acetyl-CoA <=> CoA + 3-Oxoadipyl-CoA (R00829, EC 2.3.1.16). Catalysed by acetyl-CoA acyltransferase: Nwat_1382.
* Coproporphyrin III <=> Fe-coproporphyrin III. Fe-coproporphyrin III + 2 H+ <=> Coproporphyrin III + Fe2+ (R11329, EC 4.99.1.9). Catalysed by protoporphyrin/coproporphyrin ferrochelatase: Nwat_1590.
* L-Leucine <=> 4-Methyl-2-oxopentanoate. L-Leucine + 2-Oxoglutarate <=> 4-Methyl-2-oxopentanoate + L-Glutamate (R01090, EC 2.6.1.42). Catalysed by branched-chain amino acid aminotransferase: Nwat_0125.
* Oxaloacetate <=> L-Aspartate. L-Aspartate + 2-Oxoglutarate <=> Oxaloacetate + L-Glutamate (R00355, EC 2.6.1.1). Catalysed by aspartate aminotransferase: Nwat_1881.
* CO2 <=> Formylmethanofuran. Formylmethanofuran + 2 Oxidized ferredoxin + H2O <=> Methanofuran + 2 Reduced ferredoxin + CO2 + 2 H+ (R03015, EC 1.2.7.12). Catalysed by formylmethanofuran dehydrogenase subunit A: Nwat_0022; formylmethanofuran dehydrogenase subunit B: Nwat_0023; formylmethanofuran dehydrogenase subunit C: Nwat_0020.
* Formylmethanofuran <=> 5-Formyl-5,6,7,8-tetrahydromethanopterin. Formylmethanofuran + 5,6,7,8-Tetrahydromethanopterin <=> Methanofuran + 5-Formyl-5,6,7,8-tetrahydromethanopterin (R03390, EC 2.3.1.101). Catalysed by formylmethanofuran--tetrahydromethanopterin N-formyltransferase: Nwat_0021.
* N-Acetyl-L-citrulline <=> L-Citrulline. N-Acetyl-L-citrulline + H2O <=> Acetate + L-Citrulline (R09107, EC 3.5.1.16). Catalysed by acetylornithine deacetylase: Nwat_0511.
* Anthraniloyl-CoA <=> 2-Methylquinolin-4-ol. Anthraniloyl-CoA + 2 Malonyl-CoA <=> 2-Methylquinolin-4-ol + 3 CO2 + 3 CoA (R12049, EC 2.3.1.-). Catalysed by acyl carrier protein: Nwat_1459.
* Indoleglycerol phosphate <=> Indole. Indoleglycerol phosphate <=> Indole + D-Glyceraldehyde 3-phosphate (R02340, EC 4.2.1.20). Catalysed by tryptophan synthase alpha chain: Nwat_2010; tryptophan synthase beta chain: Nwat_2011.
* Nitric oxide <=> Nitrous oxide. 2 Nitric oxide + 2 Ferrocytochrome c + 2 H+ <=> Nitrous oxide + 2 Ferricytochrome c + H2O (R00294, EC 1.7.2.5). Catalysed by nitric oxide reductase subunit C: Nwat_1265; nitric oxide reductase subunit B: Nwat_0420, Nwat_1266.
* Acetate <=> Acetyl phosphate. ATP + Acetate <=> ADP + Acetyl phosphate (R00315, EC 2.7.2.1). Catalysed by acetate kinase: Nwat_2807.
* Acetate <=> Acetyl-CoA. ATP + Acetate + CoA <=> AMP + Diphosphate + Acetyl-CoA (R00235, EC 6.2.1.1). Catalysed by acetyl-CoA synthetase: Nwat_0741.
* L-Gulonate <=> L-Gulono-1,4-lactone. L-Gulono-1,4-lactone + H2O <=> L-Gulonate (R02933, EC 3.1.1.17). Catalysed by gluconolactonase: Nwat_2638.
* 5,10-Methylenetetrahydrofolate <=> 5-Methyltetrahydrofolate. 5-Methyltetrahydrofolate + NAD+ <=> 5,10-Methylenetetrahydrofolate + NADH + H+ (R07168, EC 1.5.1.54). Catalysed by methylenetetrahydrofolate reductase (NADH): Nwat_0436.
* Phosphoenolpyruvate <=> 3-Phosphonopyruvate (R00661, EC 5.4.2.9). Catalysed by phosphoenolpyruvate phosphomutase: Nwat_1199.
* 3-Phosphonopyruvate <=> Phosphonoacetaldehyde. 3-Phosphonopyruvate <=> Phosphonoacetaldehyde + CO2 (R04053, EC 4.1.1.82). Catalysed by phosphonopyruvate decarboxylase: Nwat_1198.
* L-Tryptophan <=> Tryptamine. L-Tryptophan <=> Tryptamine + CO2 (R00685, EC 4.1.1.105, 4.1.1.28). Catalysed by aromatic-L-amino-acid/L-tryptophan decarboxylase: Nwat_3038.
* 2-trans,6-trans-Farnesal <=> Farnesoic acid. 2-trans,6-trans-Farnesal + NAD+ + H2O <=> Farnesoic acid + NADH + H+ (R08146, EC 1.2.1.3). Catalysed by aldehyde dehydrogenase (NAD+): Nwat_0513, Nwat_1262, Nwat_1444.
* 3-Ureidopropionate <=> beta-Alanine. 3-Ureidopropionate + H2O <=> beta-Alanine + CO2 + Ammonia (R00905, EC 3.5.1.6). Catalysed by beta-ureidopropionase / N-carbamoyl-L-amino-acid hydrolase: Nwat_2327.
* (R)-3-Ureidoisobutyrate <=> (R)-3-Amino-2-methylpropanoate. (R)-3-Ureidoisobutyrate + H2O <=> (R)-3-Amino-2-methylpropanoate + CO2 + Ammonia (R04666, EC 3.5.1.6). Catalysed by beta-ureidopropionase / N-carbamoyl-L-amino-acid hydrolase: Nwat_2327.
* L-Threonine <=> 2-Oxobutanoate. L-Threonine <=> 2-Oxobutanoate + Ammonia (R00996, EC 4.3.1.19). Catalysed by threonine dehydratase: Nwat_0450.
* 7,8-Dihydroneopterin 3'-triphosphate <=> 6-Pyruvoyltetrahydropterin. 7,8-Dihydroneopterin 3'-triphosphate <=> 6-Pyruvoyltetrahydropterin + Triphosphate (R04286, EC 4.2.3.12). Catalysed by 6-pyruvoyltetrahydropterin/6-carboxytetrahydropterin synthase: Nwat_1061.
* Ammonia <=> L-Glutamine. ATP + L-Glutamate + Ammonia <=> ADP + Orthophosphate + L-Glutamine (R00253, EC 6.3.1.2). Catalysed by glutamine synthetase: Nwat_0465.
* (2R)-3-Sulfolactate <=> 3-Sulfopyruvate. (2R)-3-Sulfolactate + NAD+ <=> 3-Sulfopyruvate + NADH + H+ (R07136, EC 1.1.1.37). Catalysed by malate dehydrogenase: Nwat_0286.
* L-Arginine <=> L-Ornithine + Urea. L-Arginine + H2O <=> L-Ornithine + Urea (R00551, EC 3.5.3.1). Catalysed by arginase: Nwat_1416.
* O-Phospho-L-homoserine <=> L-Threonine. O-Phospho-L-homoserine + H2O <=> L-Threonine + Orthophosphate (R01466, EC 4.2.3.1). Catalysed by threonine synthase: Nwat_0681.
* L-Serine <=> Pyruvate. L-Serine <=> Pyruvate + Ammonia (R00220, EC 4.3.1.19). Catalysed by threonine dehydratase: Nwat_0450.
* 3-Aminopropanal <=> beta-Alanine. 3-Aminopropanal + NAD+ + H2O <=> beta-Alanine + NADH + H+ (R00904, EC 1.2.1.3). Catalysed by aldehyde dehydrogenase (NAD+): Nwat_0513, Nwat_1262, Nwat_1444.
* 8-Amino-7-(carboxyamino)nonanoate <=> Dethiobiotin. 8-Amino-7-(carboxyamino)nonanoate + ATP <=> Dethiobiotin + ADP + Orthophosphate (R12934, EC 6.3.3.3). Catalysed by dethiobiotin synthetase: Nwat_0991.
* L-Glutamate + L-Cysteine <=> gamma-L-Glutamyl-L-cysteine. ATP + L-Glutamate + L-Cysteine <=> ADP + Orthophosphate + gamma-L-Glutamyl-L-cysteine (R00894, EC 6.3.2.2). Catalysed by glutamate---cysteine ligase: Nwat_1519.
* L-Histidine <=> Hercynine. L-Histidine + 3 S-Adenosyl-L-methionine + H+ <=> Hercynine + 3 S-Adenosyl-L-homocysteine (R01169, EC 2.1.1.44). Catalysed by L-histidine Nalpha-methyltransferase: Nwat_1070.
* S-Adenosyl-L-homocysteine <=> L-Homocysteine. S-Adenosyl-L-homocysteine + H2O <=> Adenosine + L-Homocysteine (R00192, EC 3.13.2.1). Catalysed by adenosylhomocysteinase: Nwat_0437.
* 1D-myo-Inositol 3-phosphate <=> myo-Inositol. 1D-myo-Inositol 3-phosphate + H2O <=> myo-Inositol + Orthophosphate (R01187, EC 3.1.3.25). Catalysed by myo-inositol-1(or 4)-monophosphatase: Nwat_1275, Nwat_2393.
* L-Arginine <=> Agmatine. L-Arginine <=> Agmatine + CO2 (R00566, EC 4.1.1.19). Catalysed by arginine decarboxylase: Nwat_0590.
* N4-Acetylaminobutanal <=> 4-Acetamidobutanoate. N4-Acetylaminobutanal + NAD+ + H2O <=> 4-Acetamidobutanoate + NADH + H+ (R05050, EC 1.2.1.3). Catalysed by aldehyde dehydrogenase (NAD+): Nwat_0513, Nwat_1262, Nwat_1444.
* 5-Hydroxy-L-tryptophan <=> Serotonin. 5-Hydroxy-L-tryptophan <=> Serotonin + CO2 (R02701, EC 4.1.1.28). Catalysed by aromatic-L-amino-acid/L-tryptophan decarboxylase: Nwat_3038.
* 3,4-Dihydroxy-L-phenylalanine <=> Dopamine. 3,4-Dihydroxy-L-phenylalanine <=> Dopamine + CO2 (R02080, EC 4.1.1.28). Catalysed by aromatic-L-amino-acid/L-tryptophan decarboxylase: Nwat_3038.
* (S)-Malate <=> Pyruvate + CO2. (S)-Malate + NADP+ <=> Pyruvate + CO2 + NADPH + H+ (R00216, EC 1.1.1.40). Catalysed by malate dehydrogenase (oxaloacetate-decarboxylating)(NADP+): Nwat_0342, Nwat_1551.
* UDP-alpha-D-galactose <=> UDP-glucose. UDP-glucose <=> UDP-alpha-D-galactose (R00291, EC 5.1.3.2). Catalysed by UDP-glucose 4-epimerase: Nwat_2185.
* 1-Acyl-sn-glycerol 3-phosphate <=> Phosphatidate. Phosphatidate + CoA <=> 1-Acyl-sn-glycerol 3-phosphate + Acyl-CoA (R02241, EC 2.3.1.51). Catalysed by 1-acyl-sn-glycerol-3-phosphate acyltransferase: Nwat_2228, Nwat_2728.

The pathway described above: Metabolic pathways - Nitrosococcus watsonii
KEGG pathway nwa01100
